reduced_model_S1 (LewisLabUCSD/iCHO3K): VITAMIN A METABOLISM
Organism: an organism or community that the file does not name
14 reactions and 27 genes.

1. NADP-Retinol Dehydrogenase
   nicotinamide adenine dinucleotide phosphate + all-trans-retinol -> proton + nicotinamide adenine dinucleotide phosphate - reduced + all-trans-retinal  (endoplasmic reticulum)
   Genes: Rdh11 or Dhrs9 or Rdh8 or Rdh10 or Rdh12 or Dhrs3

2. RE2651
   all-trans-retinal <-> cis-9-retinal  (endoplasmic reticulum)

3. RE1901
   h2o + nicotinamide adenine dinucleotide + cis-9-retinal <-> 2 proton + nicotinamide adenine dinucleotide - reduced + 9-cis-retinoate  (endoplasmic reticulum)

4. RE2658
   retinoate <-> 9-cis-retinoate  (endoplasmic reticulum)

5. Alcohol Dehydrogenase
   nicotinamide adenine dinucleotide + all-trans-retinol -> proton + nicotinamide adenine dinucleotide - reduced + all-trans-retinal  (endoplasmic reticulum)
   Genes: LOC100762147 or Rdh5 or Adhfe1 or LOC100760372 or LOC100767061 or Adh7 or Adh5 or LOC100767633

6. 13-cis-retinoic acid isomerase
   retinoate <-> 13-cis-retinoate  (cytosol)
   Genes: LOC100766772 or Gstp1

7. RE1903
   h2o + nicotinamide adenine dinucleotide + cis-13-retinal <-> 2 proton + nicotinamide adenine dinucleotide - reduced + 13-cis-retinoate  (endoplasmic reticulum)

8. RE3050
   h2o + nicotinamide adenine dinucleotide + cis-13-retinal <-> 2 proton + nicotinamide adenine dinucleotide - reduced + retinoate  (endoplasmic reticulum)

9. HMR_6701
   o2 + proton + nicotinamide adenine dinucleotide phosphate - reduced + retinoate -> h2o + nicotinamide adenine dinucleotide phosphate + 4 hydroxy retinoic acid  (endoplasmic reticulum)
   Genes: LOC100755549

10. Glucuronosyltransferase
   udp-d-glucuronate + 4 hydroxy retinoic acid -> proton + udp c9h11n2o12p2 + rac-4-hydroxy-4-o-(beta-d-glucuronide)-all-trans-retinoate  (endoplasmic reticulum)
   Genes: LOC100762673 or LOC100751325 or LOC100755423 or LOC100763538 or LOC100762963 or LOC100763430

11. Lecithin retinol acyltransferase (11-cis)
   phosphatidylcholine + 11-cis-retinol -> lysophosphatidylcholine + fatty acid 11-cis-retinol  (cytosol)
   Genes: Lrat or Awat2 or Dgat1

12. retinyl ester hydrolase (11-cis)
   h2o + fatty acid 11-cis-retinol -> proton + r total 2 position + 11-cis-retinol  (cytosol)
   Genes: Rpe65

13. Lecithin retinol acyltransferase (9-cis)
   phosphatidylcholine + 9-cis-retinol -> lysophosphatidylcholine + fatty acid 9-cis-retinol  (cytosol)
   Genes: Awat2 or Dgat1

14. retinyl ester hydrolase (9-cis)
   h2o + fatty acid 9-cis-retinol -> proton + r total 2 position + 9-cis-retinol  (cytosol)
   Genes: Rpe65